A KEGG organism pathway
Organism: Marinobacter sp. NP-4(2019) (Prokaryotes > Bacteria > other Gammaproteobacteria > Marinobacter)
The steps and any description are KEGG's general ones. This genome's genes are matched to them by orthology.

## Reactions
- L-Aspartate => 4-Phospho-L-aspartate. ATP + L-Aspartate <=> ADP + 4-Phospho-L-aspartate (R00480, EC 2.7.2.4). Catalysed by aspartate kinase: EHN06_01070, EHN06_08295.
- Sulfate => Adenylyl sulfate. ATP + Sulfate <=> Diphosphate + Adenylyl sulfate (R00529, EC 2.7.7.4). Catalysed by sulfate adenylyltransferase subunit 1: cysN (EHN06_13730), cysN (EHN06_14215); sulfate adenylyltransferase subunit 2: cysD (EHN06_13735), cysD (EHN06_14210).
- Pyruvate + L-Aspartate 4-semialdehyde => (2S,4S)-4-Hydroxy-2,3,4,5-tetrahydrodipicolinate. L-Aspartate 4-semialdehyde + Pyruvate <=> (2S,4S)-4-Hydroxy-2,3,4,5-tetrahydrodipicolinate + H2O (R10147, EC 4.3.3.7). Catalysed by 4-hydroxy-tetrahydrodipicolinate synthase: EHN06_11680.
- (2S,4S)-4-Hydroxy-2,3,4,5-tetrahydrodipicolinate => 2,3,4,5-Tetrahydrodipicolinate. 2,3,4,5-Tetrahydrodipicolinate + NAD+ + H2O <=> (2S,4S)-4-Hydroxy-2,3,4,5-tetrahydrodipicolinate + NADH + H+ (R04198, EC 1.17.1.8). Catalysed by 4-hydroxy-tetrahydrodipicolinate reductase: EHN06_17220.
- (2S,4S)-4-Hydroxy-2,3,4,5-tetrahydrodipicolinate => 2,3,4,5-Tetrahydrodipicolinate. 2,3,4,5-Tetrahydrodipicolinate + NADP+ + H2O <=> (2S,4S)-4-Hydroxy-2,3,4,5-tetrahydrodipicolinate + NADPH + H+ (R04199, EC 1.17.1.8). Catalysed by 4-hydroxy-tetrahydrodipicolinate reductase: EHN06_17220.

## Other genes on the map
- asd (EHN06_11095): aspartate-semialdehyde dehydrogenase [K00133; EC 1.2.1.11]

Name of this pathway: Monobactam biosynthesis - Marinobacter sp. NP-4(2019)
KEGG pathway manp00261
Class: Metabolism > Biosynthesis of other secondary metabolites

Monobactams are beta-lactam antibiotics containing a monocyclic beta-lactam nucleus, which is structurally different from penicillin and cephalosporin core structures with another fused ring. This diagram shows biosynthesis of nocardicin A, a naturally occurring monobactam, via the pentapeptide formed by condensation of L-4-hydroxyphenylglycine (L-pHPG), L-arginine and L-serine. Other naturally occurring monobactams are also shown but the biosynthetic pathway is not yet fully characterized. Sulfazecin and other 3-aminomonobactamic acid derivatives are derived from serine or threonine, and tabtoxinine-beta-lactam is a phytotoxin. Aztreonam, a synthetic monobactam originally isolated as SQ 26,180 from Chromobacterium violaceum, is the first clinically used monobactam.
